AGORA2 Bacteroides sp 1 1 14: Fatty acid synthesis
Organism: Bacteroides sp 1 1 14
115 reactions and 15 genes.

- 2-methylpropionyl-ACP,isobutyryl-ACP + proton + Malonyl-[acyl-carrier protein] => 4-methyl-3-oxo-pentanoyl-ACP + acyl carrier protein + Carbon dioxide in the cytosol. 2-methylpropionyl-ACPmalonyl-[acyl-carrier-protein] C-acyltransferase (decarboxylating) (EC 2.3.1.41), encoded by (469585.3.peg.1416 and 469585.3.peg.3980) or (469585.3.peg.1458 and 469585.3.peg.3980).
- 4-methyl-3-oxo-pentanoyl-ACP + proton + Nicotinamide adenine dinucleotide phosphate - reduced <=> 4-methyl-3-hydroxy-pentanoyl-ACP + Nicotinamide adenine dinucleotide phosphate in the cytosol. 4-methyl-3-oxo-pentanoyl-ACPNADP+ oxidoreductase (EC 1.1.1.100), encoded by 469585.3.peg.1472 or 469585.3.peg.2177 or 469585.3.peg.3704 or 469585.3.peg.4924.
- 4-methyl-3-hydroxy-pentanoyl-ACP => 4-methyl-trans-pent-2-enoyl-ACP + Water in the cytosol. 4-methyl-3-hydroxy-pentanoyl-ACP hydro-lyase (EC 4.2.1.59), encoded by 469585.3.peg.46.
- 4-methyl-trans-pent-2-enoyl-ACP + proton + Nicotinamide adenine dinucleotide - reduced => 4-methyl-pentanoyl-ACP + Nicotinamide adenine dinucleotide in the cytosol. 4-methyl-trans-pent-2-enoyl-ACPNAD+ oxidoreductase (A-specific) (EC 1.3.1.9), encoded by 469585.3.peg.28.
- 4-methyl-pentanoyl-ACP + proton + Malonyl-[acyl-carrier protein] => 6-methyl-3-oxo-heptanoyl-ACP + acyl carrier protein + Carbon dioxide in the cytosol. 4-methyl-pentanoyl-ACPmalonyl-[acyl-carrier-protein] C-acyltransferase (decarboxylating) (EC 2.3.1.41), encoded by (469585.3.peg.1416 and 469585.3.peg.3980) or (469585.3.peg.1458 and 469585.3.peg.3980).
- 6-methyl-3-oxo-heptanoyl-ACP + proton + Nicotinamide adenine dinucleotide phosphate - reduced <=> 6-methyl-3-hydroxy-heptanoyl-ACP + Nicotinamide adenine dinucleotide phosphate in the cytosol. 6-methyl-3-oxo-heptanoyl-ACPNADP+ oxidoreductase (EC 1.1.1.100), encoded by 469585.3.peg.1472 or 469585.3.peg.2177 or 469585.3.peg.3704 or 469585.3.peg.4924.
- 6-methyl-3-hydroxy-heptanoyl-ACP => 6-methyl-trans-hept-2-enoyl-ACP + Water in the cytosol. 6-methyl-3-hydroxy-heptanoyl-ACP hydro-lyase (EC 4.2.1.59), encoded by 469585.3.peg.46.
- 6-methyl-trans-hept-2-enoyl-ACP + proton + Nicotinamide adenine dinucleotide - reduced => 6-methyl-heptanoyl-ACP + Nicotinamide adenine dinucleotide in the cytosol. 6-methyl-trans-hept-2-enoyl-ACPNAD+ oxidoreductase (A-specific) (EC 1.3.1.9), encoded by 469585.3.peg.28.
- 6-methyl-heptanoyl-ACP + proton + Malonyl-[acyl-carrier protein] => 8-methyl-3-oxo-nonanoyl-ACP + acyl carrier protein + Carbon dioxide in the cytosol. 6-methyl-heptanoyl-ACPmalonyl-[acyl-carrier-protein] C-acyltransferase (decarboxylating) (EC 2.3.1.41), encoded by (469585.3.peg.1416 and 469585.3.peg.3980) or (469585.3.peg.1458 and 469585.3.peg.3980).
- 8-methyl-3-oxo-nonanoyl-ACP + proton + Nicotinamide adenine dinucleotide phosphate - reduced <=> 8-methyl-3-hydroxy-nonanoyl-ACP + Nicotinamide adenine dinucleotide phosphate in the cytosol. 8-methyl-3-oxo-nonanoyl-ACPNADP+ oxidoreductase (EC 1.1.1.100), encoded by 469585.3.peg.1472 or 469585.3.peg.2177 or 469585.3.peg.3704 or 469585.3.peg.4924.
- 8-methyl-3-hydroxy-nonanoyl-ACP => 8-methyl-trans-non-2-enoyl-ACP + Water in the cytosol. 8-methyl-3-hydroxy-nonanoyl-ACP hydro-lyase (EC 4.2.1.59), encoded by 469585.3.peg.46.
- 8-methyl-trans-non-2-enoyl-ACP + proton + Nicotinamide adenine dinucleotide - reduced => 8-methyl-nonanoyl-ACP + Nicotinamide adenine dinucleotide in the cytosol. 8-methyl-trans-non-2-enoyl-ACPNAD+ oxidoreductase (A-specific) (EC 1.3.1.9), encoded by 469585.3.peg.28.
- 8-methyl-nonanoyl-ACP + proton + Malonyl-[acyl-carrier protein] => 10-methyl-3-oxo-undecanoyl-ACP + acyl carrier protein + Carbon dioxide in the cytosol. 8-methyl-nonanoyl-ACPmalonyl-[acyl-carrier-protein] C-acyltransferase (decarboxylating) (EC 2.3.1.41), encoded by (469585.3.peg.1416 and 469585.3.peg.3980) or (469585.3.peg.1458 and 469585.3.peg.3980).
- 10-methyl-3-oxo-undecanoyl-ACP + proton + Nicotinamide adenine dinucleotide phosphate - reduced <=> 10-methyl-3-hydroxy-undecanoyl-ACP + Nicotinamide adenine dinucleotide phosphate in the cytosol. 10-methyl-3-oxo-undecanoyl-ACPNADP+ oxidoreductase (EC 1.1.1.100), encoded by 469585.3.peg.1472 or 469585.3.peg.2177 or 469585.3.peg.3704 or 469585.3.peg.4924.
- 10-methyl-3-hydroxy-undecanoyl-ACP => 10-methyl-trans-undec-2-enoyl-ACP + Water in the cytosol. 10-methyl-3-hydroxy-undecanoyl-ACP hydro-lyase (EC 4.2.1.59), encoded by 469585.3.peg.46.
- 10-methyl-trans-undec-2-enoyl-ACP + proton + Nicotinamide adenine dinucleotide - reduced => 10-methyl-undecanoyl-ACP + Nicotinamide adenine dinucleotide in the cytosol. 10-methyl-trans-undec-2-enoyl-ACPNAD+ oxidoreductase (A-specific) (EC 1.3.1.9), encoded by 469585.3.peg.28.
- 10-methyl-undecanoyl-ACP + proton + Malonyl-[acyl-carrier protein] => 12-methyl-3-oxo-tridecanoyl-ACP + acyl carrier protein + Carbon dioxide in the cytosol. 10-methyl-undecanoyl-ACPmalonyl-[acyl-carrier-protein] C-acyltransferase (decarboxylating) (EC 2.3.1.41), encoded by (469585.3.peg.1416 and 469585.3.peg.3980) or (469585.3.peg.1458 and 469585.3.peg.3980).
- 12-methyl-3-oxo-tridecanoyl-ACP + proton + Nicotinamide adenine dinucleotide phosphate - reduced <=> 12-methyl-3-hydroxy-tridecanoyl-ACP + Nicotinamide adenine dinucleotide phosphate in the cytosol. 12-methyl-3-oxo-tridecanoyl-ACPNADP+ oxidoreductase (EC 1.1.1.100), encoded by 469585.3.peg.1472 or 469585.3.peg.2177 or 469585.3.peg.3704 or 469585.3.peg.4924.
- 12-methyl-3-hydroxy-tridecanoyl-ACP => 12-methyl-trans-tridec-2-enoyl-ACP + Water in the cytosol. 12-methyl-3-hydroxy-tridecanoyl-ACP hydro-lyase (EC 4.2.1.59), encoded by 469585.3.peg.46.
- 12-methyl-trans-tridec-2-enoyl-ACP + proton + Nicotinamide adenine dinucleotide - reduced => 12-methyl-tridecanoyl-ACP + Nicotinamide adenine dinucleotide in the cytosol. 12-methyl-trans-tridec-2-enoyl-ACPNAD+ oxidoreductase (A-specific) (EC 1.3.1.9), encoded by 469585.3.peg.28.
- 12-methyl-tridecanoyl-ACP + proton + Malonyl-[acyl-carrier protein] => 14-methyl-3-oxo-pentadecanoyl-ACP + acyl carrier protein + Carbon dioxide in the cytosol. 12-methyl-tridecanoyl-ACPmalonyl-[acyl-carrier-protein] C-acyltransferase (decarboxylating) (EC 2.3.1.41), encoded by (469585.3.peg.1416 and 469585.3.peg.3980) or (469585.3.peg.1458 and 469585.3.peg.3980).
- 14-methyl-3-oxo-pentadecanoyl-ACP + proton + Nicotinamide adenine dinucleotide phosphate - reduced <=> 14-methyl-3-hydroxy-pentadecanoyl-ACP + Nicotinamide adenine dinucleotide phosphate in the cytosol. 14-methyl-3-oxo-pentadecanoyl-ACPNADP+ oxidoreductase (EC 1.1.1.100), encoded by 469585.3.peg.1472 or 469585.3.peg.2177 or 469585.3.peg.3704 or 469585.3.peg.4924.
- 14-methyl-3-hydroxy-pentadecanoyl-ACP => 14-methyl-trans-pentadec-2-enoyl-ACP + Water in the cytosol. 14-methyl-3-hydroxy-pentadecanoyl-ACP hydro-lyase (EC 4.2.1.59), encoded by 469585.3.peg.46.
- 14-methyl-trans-pentadec-2-enoyl-ACP + proton + Nicotinamide adenine dinucleotide - reduced => 14-methyl-pentadecanoyl-ACP + Nicotinamide adenine dinucleotide in the cytosol. 14-methyl-trans-pentadec-2-enoyl-ACPNAD+ oxidoreductase (A-specific) (EC 1.3.1.9), encoded by 469585.3.peg.28.
- 3-methylbutanoyl-ACP,isovaleryl-ACP + proton + Malonyl-[acyl-carrier protein] => 5-methyl-3-oxo-hexanoyl-ACP + acyl carrier protein + Carbon dioxide in the cytosol. 3-methylbutanoyl-ACPmalonyl-[acyl-carrier-protein] C-acyltransferase (decarboxylating) (EC 2.3.1.41), encoded by (469585.3.peg.1416 and 469585.3.peg.3980) or (469585.3.peg.1458 and 469585.3.peg.3980).
- 5-methyl-3-oxo-hexanoyl-ACP + proton + Nicotinamide adenine dinucleotide phosphate - reduced <=> 5-methyl-3-hydroxy-hexanoyl-ACP + Nicotinamide adenine dinucleotide phosphate in the cytosol. 5-methyl-3-oxo-hexanoyl-ACPNADP+ oxidoreductase (EC 1.1.1.100), encoded by 469585.3.peg.1472 or 469585.3.peg.2177 or 469585.3.peg.3704 or 469585.3.peg.4924.
- 5-methyl-3-hydroxy-hexanoyl-ACP => 5-methyl-trans-hex-2-enoyl-ACP + Water in the cytosol. 5-methyl-3-hydroxy-hexanoyl-ACP hydro-lyase (EC 4.2.1.59), encoded by 469585.3.peg.46.
- 5-methyl-trans-hex-2-enoyl-ACP + proton + Nicotinamide adenine dinucleotide - reduced => 5-methyl-hexanoyl-ACP + Nicotinamide adenine dinucleotide in the cytosol. 5-methyl-trans-hex-2-enoyl-ACPNAD+ oxidoreductase (A-specific) (EC 1.3.1.9), encoded by 469585.3.peg.28.
- 5-methyl-hexanoyl-ACP + proton + Malonyl-[acyl-carrier protein] => 7-methyl-3-oxo-octanoyl-ACP + acyl carrier protein + Carbon dioxide in the cytosol. 5-methyl-hexanoyl-ACPmalonyl-[acyl-carrier-protein] C-acyltransferase (decarboxylating) (EC 2.3.1.41), encoded by (469585.3.peg.1416 and 469585.3.peg.3980) or (469585.3.peg.1458 and 469585.3.peg.3980).
- 7-methyl-3-oxo-octanoyl-ACP + proton + Nicotinamide adenine dinucleotide phosphate - reduced <=> 7-methyl-3-hydroxy-octanoyl-ACP + Nicotinamide adenine dinucleotide phosphate in the cytosol. 7-methyl-3-oxo-octanoyl-ACPNADP+ oxidoreductase (EC 1.1.1.100), encoded by 469585.3.peg.1472 or 469585.3.peg.2177 or 469585.3.peg.3704 or 469585.3.peg.4924.
- 7-methyl-3-hydroxy-octanoyl-ACP => 7-methyl-trans-oct-2-enoyl-ACP + Water in the cytosol. 7-methyl-3-hydroxy-octanoyl-ACP hydro-lyase (EC 4.2.1.59), encoded by 469585.3.peg.46.
- 7-methyl-trans-oct-2-enoyl-ACP + proton + Nicotinamide adenine dinucleotide - reduced => 7-methyl-octanoyl-ACP + Nicotinamide adenine dinucleotide in the cytosol. 7-methyl-trans-oct-2-enoyl-ACPNAD+ oxidoreductase (A-specific) (EC 1.3.1.9), encoded by 469585.3.peg.28.
- 7-methyl-octanoyl-ACP + proton + Malonyl-[acyl-carrier protein] => 9-methyl-3-oxo-decanoyl-ACP + acyl carrier protein + Carbon dioxide in the cytosol. 7-methyl-octanoyl-ACPmalonyl-[acyl-carrier-protein] C-acyltransferase (decarboxylating) (EC 2.3.1.41), encoded by (469585.3.peg.1416 and 469585.3.peg.3980) or (469585.3.peg.1458 and 469585.3.peg.3980).
- 9-methyl-3-oxo-decanoyl-ACP + proton + Nicotinamide adenine dinucleotide phosphate - reduced <=> 9-methyl-3-hydroxy-decanoyl-ACP + Nicotinamide adenine dinucleotide phosphate in the cytosol. 9-methyl-3-oxo-decanoyl-ACPNADP+ oxidoreductase (EC 1.1.1.100), encoded by 469585.3.peg.1472 or 469585.3.peg.2177 or 469585.3.peg.3704 or 469585.3.peg.4924.
- 9-methyl-3-hydroxy-decanoyl-ACP => 9-methyl-trans-dec-2-enoyl-ACP + Water in the cytosol. 9-methyl-3-hydroxy-decanoyl-ACP hydro-lyase (EC 4.2.1.59), encoded by 469585.3.peg.46.
- 9-methyl-trans-dec-2-enoyl-ACP + proton + Nicotinamide adenine dinucleotide - reduced => 9-methyl-decanoyl-ACP + Nicotinamide adenine dinucleotide in the cytosol. 9-methyl-trans-dec-2-enoyl-ACPNAD+ oxidoreductase (A-specific) (EC 1.3.1.9), encoded by 469585.3.peg.28.
- 9-methyl-decanoyl-ACP + proton + Malonyl-[acyl-carrier protein] => 11-methyl-3-oxo-dodecanoyl-ACP + acyl carrier protein + Carbon dioxide in the cytosol. 9-methyl-decanoyl-ACPmalonyl-[acyl-carrier-protein] C-acyltransferase (decarboxylating) (EC 2.3.1.41), encoded by (469585.3.peg.1416 and 469585.3.peg.3980) or (469585.3.peg.1458 and 469585.3.peg.3980).
- 11-methyl-3-oxo-dodecanoyl-ACP + proton + Nicotinamide adenine dinucleotide phosphate - reduced <=> 11-methyl-3-hydroxy-dodecanoyl-ACP + Nicotinamide adenine dinucleotide phosphate in the cytosol. 11-methyl-3-oxo-dodecanoyl-ACPNADP+ oxidoreductase (EC 1.1.1.100), encoded by 469585.3.peg.1472 or 469585.3.peg.2177 or 469585.3.peg.3704 or 469585.3.peg.4924.
- 11-methyl-3-hydroxy-dodecanoyl-ACP => 11-methyl-trans-dodec-2-enoyl-ACP + Water in the cytosol. 11-methyl-3-hydroxy-dodecanoyl-ACP hydro-lyase (EC 4.2.1.59), encoded by 469585.3.peg.46.
- 11-methyl-trans-dodec-2-enoyl-ACP + proton + Nicotinamide adenine dinucleotide - reduced => 11-methyl-dodecanoyl-ACP + Nicotinamide adenine dinucleotide in the cytosol. 11-methyl-trans-dodec-2-enoyl-ACPNAD+ oxidoreductase (A-specific) (EC 1.3.1.9), encoded by 469585.3.peg.28.
- 11-methyl-dodecanoyl-ACP + proton + Malonyl-[acyl-carrier protein] => 13-methyl-3-oxo-tetra-decanoyl-ACP + acyl carrier protein + Carbon dioxide in the cytosol. 11-methyl-dodecanoyl-ACPmalonyl-[acyl-carrier-protein] C-acyltransferase (decarboxylating) (EC 2.3.1.41), encoded by (469585.3.peg.1416 and 469585.3.peg.3980) or (469585.3.peg.1458 and 469585.3.peg.3980).
- 13-methyl-3-oxo-tetra-decanoyl-ACP + proton + Nicotinamide adenine dinucleotide phosphate - reduced <=> 13-methyl-3-hydroxy-tetra-decanoyl-ACP + Nicotinamide adenine dinucleotide phosphate in the cytosol. 13-methyl-3-oxo-tetra-decanoyl-ACPNADP+ oxidoreductase (EC 1.1.1.100), encoded by 469585.3.peg.1472 or 469585.3.peg.2177 or 469585.3.peg.3704 or 469585.3.peg.4924.
- 13-methyl-3-hydroxy-tetra-decanoyl-ACP => 13-methyl-trans-tetra-dec-2-enoyl-ACP + Water in the cytosol. 13-methyl-3-hydroxy-tetra-decanoyl-ACP hydro-lyase (EC 4.2.1.59), encoded by 469585.3.peg.46.
- 13-methyl-trans-tetra-dec-2-enoyl-ACP + proton + Nicotinamide adenine dinucleotide - reduced => 13-methyl-tetra-decanoyl-ACP + Nicotinamide adenine dinucleotide in the cytosol. 13-methyl-trans-tetra-dec-2-enoyl-ACPNAD+ oxidoreductase (A-specific) (EC 1.3.1.9), encoded by 469585.3.peg.28.
- 13-methyl-tetra-decanoyl-ACP + proton + Malonyl-[acyl-carrier protein] => 15-methyl-3-oxo-hexa-decanoyl-ACP + acyl carrier protein + Carbon dioxide in the cytosol. 13-methyl-tetra-decanoyl-ACPmalonyl-[acyl-carrier-protein] C-acyltransferase (decarboxylating) (EC 2.3.1.41), encoded by (469585.3.peg.1416 and 469585.3.peg.3980) or (469585.3.peg.1458 and 469585.3.peg.3980).
- 15-methyl-3-oxo-hexa-decanoyl-ACP + proton + Nicotinamide adenine dinucleotide phosphate - reduced <=> 15-methyl-3-hydroxy-hexa-decanoyl-ACP + Nicotinamide adenine dinucleotide phosphate in the cytosol. 15-methyl-3-oxo-hexa-decanoyl-ACPNADP+ oxidoreductase (EC 1.1.1.100), encoded by 469585.3.peg.1472 or 469585.3.peg.2177 or 469585.3.peg.3704 or 469585.3.peg.4924.
- 15-methyl-3-hydroxy-hexa-decanoyl-ACP => 15-methyl-trans-hexa-dec-2-enoyl-ACP + Water in the cytosol. 15-methyl-3-hydroxy-hexa-decanoyl-ACP hydro-lyase (EC 4.2.1.59), encoded by 469585.3.peg.46.
- 15-methyl-trans-hexa-dec-2-enoyl-ACP + proton + Nicotinamide adenine dinucleotide - reduced => 15-methyl-hexa-decanoyl-ACP + Nicotinamide adenine dinucleotide in the cytosol. 15-methyl-trans-hexa-dec-2-enoyl-ACPNAD+ oxidoreductase (A-specific) (EC 1.3.1.9), encoded by 469585.3.peg.28.
- 2-methylbutanoyl-ACP,2-methylbutyryl-ACP + proton + Malonyl-[acyl-carrier protein] => 4-methyl-3-oxo-hexanoyl-ACP + acyl carrier protein + Carbon dioxide in the cytosol. 4-methyl-3-oxo-hexanoyl-ACPmalonyl-[acyl-carrier-protein] C-acyltransferase (decarboxylating) (EC 2.3.1.41), encoded by (469585.3.peg.1416 and 469585.3.peg.3980) or (469585.3.peg.1458 and 469585.3.peg.3980).
- 4-methyl-3-oxo-hexanoyl-ACP + proton + Nicotinamide adenine dinucleotide phosphate - reduced <=> 4-methyl-3-hydroxy-hexanoyl-ACP + Nicotinamide adenine dinucleotide phosphate in the cytosol. 4-methyl-3-oxo-hexanoyl-ACPNADP+ oxidoreductase (EC 1.1.1.100), encoded by 469585.3.peg.1472 or 469585.3.peg.2177 or 469585.3.peg.3704 or 469585.3.peg.4924.
- 4-methyl-3-hydroxy-hexanoyl-ACP => 4-methyl-trans-hex-2-enoyl-ACP + Water in the cytosol. 4-methyl-3-hydroxy-hexanoyl-ACP hydro-lyase (EC 4.2.1.59), encoded by 469585.3.peg.46.
- 4-methyl-trans-hex-2-enoyl-ACP + proton + Nicotinamide adenine dinucleotide - reduced => 4-methyl-hexanoyl-ACP + Nicotinamide adenine dinucleotide in the cytosol. 4-methyl-trans-hex-2-enoyl-ACPNAD+ oxidoreductase (A-specific) (EC 1.3.1.9), encoded by 469585.3.peg.28.
- 4-methyl-hexanoyl-ACP + proton + Malonyl-[acyl-carrier protein] => 6-methyl-3-oxo-octanoyl-ACP + acyl carrier protein + Carbon dioxide in the cytosol. 4-methyl-hexanoyl-ACPmalonyl-[acyl-carrier-protein] C-acyltransferase (decarboxylating) (EC 2.3.1.41), encoded by (469585.3.peg.1416 and 469585.3.peg.3980) or (469585.3.peg.1458 and 469585.3.peg.3980).
- 6-methyl-3-oxo-octanoyl-ACP + proton + Nicotinamide adenine dinucleotide phosphate - reduced <=> 6-methyl-3-hydroxy-octanoyl-ACP + Nicotinamide adenine dinucleotide phosphate in the cytosol. 6-methyl-3-oxo-octanoyl-ACPNADP+ oxidoreductase (EC 1.1.1.100), encoded by 469585.3.peg.1472 or 469585.3.peg.2177 or 469585.3.peg.3704 or 469585.3.peg.4924.
- 6-methyl-3-hydroxy-octanoyl-ACP => 6-methyl-trans-oct-2-enoyl-ACP + Water in the cytosol. 6-methyl-3-hydroxy-octanoyl-ACP hydro-lyase (EC 4.2.1.59), encoded by 469585.3.peg.46.
- 6-methyl-trans-oct-2-enoyl-ACP + proton + Nicotinamide adenine dinucleotide - reduced => 6-methyl-octanoyl-ACP + Nicotinamide adenine dinucleotide in the cytosol. 6-methyl-trans-oct-2-enoyl-ACPNAD+ oxidoreductase (A-specific) (EC 1.3.1.9), encoded by 469585.3.peg.28.
- 6-methyl-octanoyl-ACP + proton + Malonyl-[acyl-carrier protein] => 8-methyl-3-oxo-decanoyl-ACP + acyl carrier protein + Carbon dioxide in the cytosol. 6-methyl-octanoyl-ACPmalonyl-[acyl-carrier-protein] C-acyltransferase (decarboxylating) (EC 2.3.1.41), encoded by (469585.3.peg.1416 and 469585.3.peg.3980) or (469585.3.peg.1458 and 469585.3.peg.3980).
- 8-methyl-3-oxo-decanoyl-ACP + proton + Nicotinamide adenine dinucleotide phosphate - reduced <=> 8-methyl-3-hydroxy-decanoyl-ACP + Nicotinamide adenine dinucleotide phosphate in the cytosol. 8-methyl-3-oxo-decanoyl-ACPNADP+ oxidoreductase (EC 1.1.1.100), encoded by 469585.3.peg.1472 or 469585.3.peg.2177 or 469585.3.peg.3704 or 469585.3.peg.4924.
- 8-methyl-3-hydroxy-decanoyl-ACP => 8-methyl-trans-dec-2-enoyl-ACP + Water in the cytosol. 8-methyl-3-hydroxy-decanoyl-ACP hydro-lyase (EC 4.2.1.59), encoded by 469585.3.peg.46.
- 8-methyl-trans-dec-2-enoyl-ACP + proton + Nicotinamide adenine dinucleotide - reduced => 8-methyl-decanoyl-ACP + Nicotinamide adenine dinucleotide in the cytosol. 8-methyl-trans-dec-2-enoyl-ACPNAD+ oxidoreductase (A-specific) (EC 1.3.1.9), encoded by 469585.3.peg.28.
- 8-methyl-decanoyl-ACP + proton + Malonyl-[acyl-carrier protein] => 10-methyl-3-oxo-dodecanoyl-ACP + acyl carrier protein + Carbon dioxide in the cytosol. 8-methyl-decanoyl-ACPmalonyl-[acyl-carrier-protein] C-acyltransferase (decarboxylating) (EC 2.3.1.41), encoded by (469585.3.peg.1416 and 469585.3.peg.3980) or (469585.3.peg.1458 and 469585.3.peg.3980).
- 10-methyl-3-oxo-dodecanoyl-ACP + proton + Nicotinamide adenine dinucleotide phosphate - reduced <=> 10-methyl-3-hydroxy-dodecanoyl-ACP + Nicotinamide adenine dinucleotide phosphate in the cytosol. 10-methyl-3-oxo-dodecanoyl-ACPNADP+ oxidoreductase (EC 1.1.1.100), encoded by 469585.3.peg.1472 or 469585.3.peg.2177 or 469585.3.peg.3704 or 469585.3.peg.4924.
- 10-methyl-3-hydroxy-dodecanoyl-ACP => 10-methyl-trans-dodec-2-enoyl-ACP + Water in the cytosol. 10-methyl-3-hydroxy-dodecanoyl-ACP hydro-lyase (EC 4.2.1.59), encoded by 469585.3.peg.46.
- 10-methyl-trans-dodec-2-enoyl-ACP + proton + Nicotinamide adenine dinucleotide - reduced => 10-methyl-dodecanoyl-ACP + Nicotinamide adenine dinucleotide in the cytosol. 10-methyl-trans-dodec-2-enoyl-ACPNAD+ oxidoreductase (A-specific) (EC 1.3.1.9), encoded by 469585.3.peg.28.
- 10-methyl-dodecanoyl-ACP + proton + Malonyl-[acyl-carrier protein] => 12-methyl-3-oxo-tetra-decanoyl-ACP + acyl carrier protein + Carbon dioxide in the cytosol. 10-methyl-dodecanoyl-ACPmalonyl-[acyl-carrier-protein] C-acyltransferase (decarboxylating) (EC 2.3.1.41), encoded by (469585.3.peg.1416 and 469585.3.peg.3980) or (469585.3.peg.1458 and 469585.3.peg.3980).
- 12-methyl-3-oxo-tetra-decanoyl-ACP + proton + Nicotinamide adenine dinucleotide phosphate - reduced <=> 12-methyl-3-hydroxy-tetra-decanoyl-ACP + Nicotinamide adenine dinucleotide phosphate in the cytosol. 12-methyl-3-oxo-tetra-decanoyl-ACPNADP+ oxidoreductase (EC 1.1.1.100), encoded by 469585.3.peg.1472 or 469585.3.peg.2177 or 469585.3.peg.3704 or 469585.3.peg.4924.
- 12-methyl-3-hydroxy-tetra-decanoyl-ACP => 12-methyl-trans-tetra-dec-2-enoyl-ACP + Water in the cytosol. 12-methyl-3-hydroxy-tetra-decanoyl-ACP hydro-lyase (EC 4.2.1.59), encoded by 469585.3.peg.46.
- 12-methyl-trans-tetra-dec-2-enoyl-ACP + proton + Nicotinamide adenine dinucleotide - reduced => 12-methyl-tetra-decanoyl-ACP + Nicotinamide adenine dinucleotide in the cytosol. 12-methyl-trans-tetra-dec-2-enoyl-ACPNAD+ oxidoreductase (A-specific) (EC 1.3.1.9), encoded by 469585.3.peg.28.
- 12-methyl-tetra-decanoyl-ACP + proton + Malonyl-[acyl-carrier protein] => 14-methyl-3-oxo-hexa-decanoyl-ACP + acyl carrier protein + Carbon dioxide in the cytosol. 12-methyl-tetra-decanoyl-ACPmalonyl-[acyl-carrier-protein] C-acyltransferase (decarboxylating) (EC 2.3.1.41), encoded by (469585.3.peg.1416 and 469585.3.peg.3980) or (469585.3.peg.1458 and 469585.3.peg.3980).
- 14-methyl-3-oxo-hexa-decanoyl-ACP + proton + Nicotinamide adenine dinucleotide phosphate - reduced <=> 14-methyl-3-hydroxy-hexa-decanoyl-ACP + Nicotinamide adenine dinucleotide phosphate in the cytosol. 14-methyl-3-oxo-hexa-decanoyl-ACPNADP+ oxidoreductase (EC 1.1.1.100), encoded by 469585.3.peg.1472 or 469585.3.peg.2177 or 469585.3.peg.3704 or 469585.3.peg.4924.
- 14-methyl-3-hydroxy-hexa-decanoyl-ACP => 14-methyl-trans-hexa-dec-2-enoyl-ACP + Water in the cytosol. 14-methyl-3-hydroxy-hexa-decanoyl-ACP hydro-lyase (EC 4.2.1.59), encoded by 469585.3.peg.46.
- 14-methyl-trans-hexa-dec-2-enoyl-ACP + proton + Nicotinamide adenine dinucleotide - reduced => 14-methyl-hexa-decanoyl-ACP + Nicotinamide adenine dinucleotide in the cytosol. 14-methyl-trans-hexa-dec-2-enoyl-ACPNAD+ oxidoreductase (A-specific) (EC 1.3.1.9), encoded by 469585.3.peg.28.
- ATP + Coenzyme A + tetradecanoate (n-C14:0) <=> AMP + Diphosphate + Tetradecanoyl-CoA (n-C14:0CoA) in the cytosol. fatty-acid--CoA ligase (tetradecanoate), encoded by (469585.3.peg.2394 and 469585.3.peg.2395) or 469585.3.peg.2760 or 469585.3.peg.3485 or 469585.3.peg.4523 or 469585.3.peg.680.
- ATP + Coenzyme A + Hexadecanoate (n-C16:0) => AMP + Palmitoyl-CoA (n-C16:0CoA) + Diphosphate in the cytosol. C160 Fatty Acid Activation (EC 6.2.1.3), encoded by (469585.3.peg.2394 and 469585.3.peg.2395) or 469585.3.peg.2760 or 469585.3.peg.3485 or 469585.3.peg.4523 or 469585.3.peg.680.
- ATP + Coenzyme A + Hexadecenoate (n-C16:1) <=> AMP + Hexadecenoyl-CoA (n-C16:1CoA) + Diphosphate in the cytosol. Fatty-Acid- Coenzyme A Ligase (Hexadecenoate), encoded by (469585.3.peg.2394 and 469585.3.peg.2395) or 469585.3.peg.2760 or 469585.3.peg.3485 or 469585.3.peg.4523 or 469585.3.peg.680.
- ATP + Coenzyme A + octadecanoate (n-C18:0) => AMP + Diphosphate + Stearoyl-CoA (n-C18:0CoA) in the cytosol. C180 Fatty Acid Activation (EC 6.2.1.3), encoded by (469585.3.peg.2394 and 469585.3.peg.2395) or 469585.3.peg.2760 or 469585.3.peg.3485 or 469585.3.peg.4523 or 469585.3.peg.680.
- ATP + Coenzyme A + octadecenoate (n-C18:1) => AMP + Octadecenoyl-CoA (n-C18:1CoA) + Diphosphate in the cytosol. C181 Fatty Acid Activation (EC 6.2.1.3), encoded by (469585.3.peg.2394 and 469585.3.peg.2395) or 469585.3.peg.2760 or 469585.3.peg.3485 or 469585.3.peg.4523 or 469585.3.peg.680.
- ATP + Coenzyme A + Fatty acid (Anteiso-C15:0) <=> fa4coa,Anteiso-C15:0 CoA Anteisopentadecanoyl-CoA + AMP + Diphosphate in the cytosol. fatty-acid--CoA ligase (ANTEISO15) (EC 6.2.1.3), encoded by (469585.3.peg.2394 and 469585.3.peg.2395) or 469585.3.peg.2760 or 469585.3.peg.3485 or 469585.3.peg.4523 or 469585.3.peg.680.
- ATP + Coenzyme A + Fatty acid (Anteiso-C17:0) <=> fa12coa,Anteiso-C17:0 CoA Anteisoheptadecanoyl-CoA + AMP + Diphosphate in the cytosol. fatty-acid--CoA ligase (ANTEISO17) (EC 6.2.1.3), encoded by (469585.3.peg.2394 and 469585.3.peg.2395) or 469585.3.peg.2760 or 469585.3.peg.3485 or 469585.3.peg.4523 or 469585.3.peg.680.
- ATP + Coenzyme A + Fatty acid (Iso-C14:0) <=> AMP + fa1coa,Iso-C14:0 CoA Isotetradecanoyl-CoA + Diphosphate in the cytosol. fatty-acid--CoA ligase (ISO14) (EC 6.2.1.3), encoded by (469585.3.peg.2394 and 469585.3.peg.2395) or 469585.3.peg.2760 or 469585.3.peg.3485 or 469585.3.peg.4523 or 469585.3.peg.680.
- ATP + Coenzyme A + Fatty acid (Iso-C15:0) <=> AMP + fa3coa,Iso-C15:0 CoA Isopentadecanoyl-CoA + Diphosphate in the cytosol. fatty-acid--CoA ligase (ISO15) (EC 6.2.1.3), encoded by (469585.3.peg.2394 and 469585.3.peg.2395) or 469585.3.peg.2760 or 469585.3.peg.3485 or 469585.3.peg.4523 or 469585.3.peg.680.
- ATP + Coenzyme A + Fatty acid (iso-C16:0) <=> AMP + fa6coa,Iso-C16:0 CoA Isohexadecanoyl-CoA + Diphosphate in the cytosol. fatty-acid--CoA ligase (ISO16) (EC 6.2.1.3), encoded by (469585.3.peg.2394 and 469585.3.peg.2395) or 469585.3.peg.2760 or 469585.3.peg.3485 or 469585.3.peg.4523 or 469585.3.peg.680.
- ATP + Coenzyme A + Fatty acid (Iso-C17:0) <=> AMP + fa11coa, Iso-C17:0 CoA Isoheptadecanoyl-CoA + Diphosphate in the cytosol. fatty-acid--CoA ligase (ISO17) (EC 6.2.1.3), encoded by (469585.3.peg.2394 and 469585.3.peg.2395) or 469585.3.peg.2760 or 469585.3.peg.3485 or 469585.3.peg.4523 or 469585.3.peg.680.
- Acetyl-ACP + proton + Malonyl-[acyl-carrier protein] => acyl carrier protein + Acetoacetyl-ACP + Carbon dioxide in the cytosol. beta-ketoacyl-ACP synthase (EC 2.3.1.41), encoded by (469585.3.peg.1416 and 469585.3.peg.3980) or (469585.3.peg.1458 and 469585.3.peg.3980).
- Acetoacetyl-ACP + proton + Nicotinamide adenine dinucleotide phosphate - reduced <=> (3R)-3-Hydroxyacyl-[acyl-carrier protein] + Nicotinamide adenine dinucleotide phosphate in the cytosol. 3-oxoacyl-[acyl-carrier-protein] reductase (n-C4:0) (EC 1.1.1.100), encoded by 469585.3.peg.1472 or 469585.3.peg.2177 or 469585.3.peg.3704 or 469585.3.peg.4924.
- (3R)-3-Hydroxyacyl-[acyl-carrier protein] => But-2-enoyl-[acyl-carrier protein] + Water in the cytosol. 3-hydroxyacyl-[acyl-carrier-protein] dehydratase (n-C4:0) (EC 4.2.1.59), encoded by 469585.3.peg.46.
- But-2-enoyl-[acyl-carrier protein] + proton + Nicotinamide adenine dinucleotide - reduced => Butyryl-ACP (n-C4:0ACP) + Nicotinamide adenine dinucleotide in the cytosol. enoyl-[acyl-carrier-protein] reductase (NADH) (n-C4:0) (EC 1.3.1.9), encoded by 469585.3.peg.28.
- Butyryl-ACP (n-C4:0ACP) + proton + Malonyl-[acyl-carrier protein] => 3-Oxohexanoyl-[acyl-carrier protein] + acyl carrier protein + Carbon dioxide in the cytosol. 3-oxoacyl-[acyl-carrier-protein] synthase (n-C6:0) (EC 2.3.1.41), encoded by (469585.3.peg.1416 and 469585.3.peg.3980) or (469585.3.peg.1458 and 469585.3.peg.3980).
- 3-Oxohexanoyl-[acyl-carrier protein] + proton + Nicotinamide adenine dinucleotide phosphate - reduced <=> (R)-3-Hydroxyhexanoyl-[acyl-carrier protein] + Nicotinamide adenine dinucleotide phosphate in the cytosol. 3-oxoacyl-[acyl-carrier-protein] reductase (n-C6:0) (EC 1.1.1.100), encoded by 469585.3.peg.1472 or 469585.3.peg.2177 or 469585.3.peg.3704 or 469585.3.peg.4924.
- (R)-3-Hydroxyhexanoyl-[acyl-carrier protein] => Water + trans-Hex-2-enoyl-[acyl-carrier protein] in the cytosol. 3-hydroxyacyl-[acyl-carrier-protein] dehydratase (n-C6:0) (EC 4.2.1.59), encoded by 469585.3.peg.46.
- proton + Nicotinamide adenine dinucleotide - reduced + trans-Hex-2-enoyl-[acyl-carrier protein] => Hexanoyl-ACP (n-C6:0ACP) + Nicotinamide adenine dinucleotide in the cytosol. enoyl-[acyl-carrier-protein] reductase (NADH) (n-C6:0) (EC 1.3.1.9), encoded by 469585.3.peg.28.
- proton + Hexanoyl-ACP (n-C6:0ACP) + Malonyl-[acyl-carrier protein] => 3-Oxooctanoyl-[acyl-carrier protein] + acyl carrier protein + Carbon dioxide in the cytosol. 3-oxoacyl-[acyl-carrier-protein] synthase (n-C8:0) (EC 2.3.1.41), encoded by (469585.3.peg.1416 and 469585.3.peg.3980) or (469585.3.peg.1458 and 469585.3.peg.3980).
- 3-Oxooctanoyl-[acyl-carrier protein] + proton + Nicotinamide adenine dinucleotide phosphate - reduced <=> (R)-3-Hydroxyoctanoyl-[acyl-carrier protein] + Nicotinamide adenine dinucleotide phosphate in the cytosol. 3-oxoacyl-[acyl-carrier-protein] reductase (n-C8:0) (EC 1.1.1.100), encoded by 469585.3.peg.1472 or 469585.3.peg.2177 or 469585.3.peg.3704 or 469585.3.peg.4924.
- (R)-3-Hydroxyoctanoyl-[acyl-carrier protein] => Water + trans-Oct-2-enoyl-[acyl-carrier protein] in the cytosol. 3-hydroxyacyl-[acyl-carrier-protein] dehydratase (n-C8:0) (EC 4.2.1.59), encoded by 469585.3.peg.46.
- proton + Nicotinamide adenine dinucleotide - reduced + trans-Oct-2-enoyl-[acyl-carrier protein] => Nicotinamide adenine dinucleotide + Octanoyl-ACP (n-C8:0ACP) in the cytosol. enoyl-[acyl-carrier-protein] reductase (NADH) (n-C8:0) (EC 1.3.1.9), encoded by 469585.3.peg.28.
- proton + Malonyl-[acyl-carrier protein] + Octanoyl-ACP (n-C8:0ACP) => 3-Oxodecanoyl-[acyl-carrier protein] + acyl carrier protein + Carbon dioxide in the cytosol. 3-oxoacyl-[acyl-carrier-protein] synthase (n-C10:0) (EC 2.3.1.41), encoded by (469585.3.peg.1416 and 469585.3.peg.3980) or (469585.3.peg.1458 and 469585.3.peg.3980).
- 3-Oxodecanoyl-[acyl-carrier protein] + proton + Nicotinamide adenine dinucleotide phosphate - reduced <=> (R)-3-Hydroxydecanoyl-[acyl-carrier protein] + Nicotinamide adenine dinucleotide phosphate in the cytosol. 3-oxoacyl-[acyl-carrier-protein] reductase (n-C10:0) (EC 1.1.1.100), encoded by 469585.3.peg.1472 or 469585.3.peg.2177 or 469585.3.peg.3704 or 469585.3.peg.4924.
- (R)-3-Hydroxydecanoyl-[acyl-carrier protein] => Water + trans-Dec-2-enoyl-[acyl-carrier protein] in the cytosol. 3-hydroxyacyl-[acyl-carrier-protein] dehydratase (n-C10:0) (EC 4.2.1.59), encoded by 469585.3.peg.46.
- proton + Nicotinamide adenine dinucleotide - reduced + trans-Dec-2-enoyl-[acyl-carrier protein] => Decanoyl-ACP (n-C10:0ACP) + Nicotinamide adenine dinucleotide in the cytosol. enoyl-[acyl-carrier-protein] reductase (NADH) (n-C10:0) (EC 1.3.1.9), encoded by 469585.3.peg.28.
- Decanoyl-ACP (n-C10:0ACP) + proton + Malonyl-[acyl-carrier protein] => 3-Oxododecanoyl-[acyl-carrier protein] + acyl carrier protein + Carbon dioxide in the cytosol. 3-oxoacyl-[acyl-carrier-protein] synthase (n-C12:0) (EC 2.3.1.41), encoded by (469585.3.peg.1416 and 469585.3.peg.3980) or (469585.3.peg.1458 and 469585.3.peg.3980).
- 3-Oxododecanoyl-[acyl-carrier protein] + proton + Nicotinamide adenine dinucleotide phosphate - reduced <=> (R)-3-Hydroxydodecanoyl-[acyl-carrier protein] + Nicotinamide adenine dinucleotide phosphate in the cytosol. 3-oxoacyl-[acyl-carrier-protein] reductase (n-C12:0) (EC 1.1.1.100), encoded by 469585.3.peg.1472 or 469585.3.peg.2177 or 469585.3.peg.3704 or 469585.3.peg.4924.
- (R)-3-Hydroxydodecanoyl-[acyl-carrier protein] => Water + trans-Dodec-2-enoyl-[acyl-carrier protein] in the cytosol. 3-hydroxyacyl-[acyl-carrier-protein] dehydratase (n-C12:0) (EC 4.2.1.59), encoded by 469585.3.peg.46.
- proton + Nicotinamide adenine dinucleotide - reduced + trans-Dodec-2-enoyl-[acyl-carrier protein] => Dodecanoyl-ACP (n-C12:0ACP) + Nicotinamide adenine dinucleotide in the cytosol. enoyl-[acyl-carrier-protein] reductase (NADH) (n-C12:0) (EC 1.3.1.9), encoded by 469585.3.peg.28.
- Dodecanoyl-ACP (n-C12:0ACP) + proton + Malonyl-[acyl-carrier protein] => 3-Oxotetradecanoyl-[acyl-carrier protein] + acyl carrier protein + Carbon dioxide in the cytosol. 3-oxoacyl-[acyl-carrier-protein] synthase (n-C14:0) (EC 2.3.1.41), encoded by (469585.3.peg.1416 and 469585.3.peg.3980) or (469585.3.peg.1458 and 469585.3.peg.3980).
- 3-Oxotetradecanoyl-[acyl-carrier protein] + proton + Nicotinamide adenine dinucleotide phosphate - reduced <=> (R)-3-Hydroxytetradecanoyl-[acyl-carrier protein] + Nicotinamide adenine dinucleotide phosphate in the cytosol. 3-oxoacyl-[acyl-carrier-protein] reductase (n-C14:0) (EC 1.1.1.100), encoded by 469585.3.peg.1472 or 469585.3.peg.2177 or 469585.3.peg.3704 or 469585.3.peg.4924.
- (R)-3-Hydroxytetradecanoyl-[acyl-carrier protein] => Water + trans-Tetradec-2-enoyl-[acyl-carrier protein] in the cytosol. 3-hydroxyacyl-[acyl-carrier-protein] dehydratase (n-C14:0) (EC 4.2.1.59), encoded by 469585.3.peg.46.
- proton + Nicotinamide adenine dinucleotide - reduced + trans-Tetradec-2-enoyl-[acyl-carrier protein] => Myristoyl-ACP (n-C14:0ACP) + Nicotinamide adenine dinucleotide in the cytosol. enoyl-[acyl-carrier-protein] reductase (NADH) (n-C14:0) (EC 1.3.1.9), encoded by 469585.3.peg.28.
- proton + Malonyl-[acyl-carrier protein] + Myristoyl-ACP (n-C14:0ACP) => 3-Oxohexadecanoyl-[acyl-carrier protein] + acyl carrier protein + Carbon dioxide in the cytosol. 3-oxoacyl-[acyl-carrier-protein] synthase (n-C16:0) (EC 2.3.1.41), encoded by (469585.3.peg.1416 and 469585.3.peg.3980) or (469585.3.peg.1458 and 469585.3.peg.3980).
- 3-Oxohexadecanoyl-[acyl-carrier protein] + proton + Nicotinamide adenine dinucleotide phosphate - reduced <=> R-3-hydroxypalmitoyl-[acyl-carrier protein] + Nicotinamide adenine dinucleotide phosphate in the cytosol. 3-oxoacyl-[acyl-carrier-protein] reductase (n-C16:0) (EC 1.1.1.100), encoded by 469585.3.peg.1472 or 469585.3.peg.2177 or 469585.3.peg.3704 or 469585.3.peg.4924.
- R-3-hydroxypalmitoyl-[acyl-carrier protein] => Water + trans-Hexadec-2-enoyl-[acyl-carrier protein] in the cytosol. 3-hydroxyacyl-[acyl-carrier-protein] dehydratase (n-C16:0) (EC 4.2.1.59), encoded by 469585.3.peg.46.
- proton + Nicotinamide adenine dinucleotide - reduced + trans-Hexadec-2-enoyl-[acyl-carrier protein] => Nicotinamide adenine dinucleotide + Palmitoyl-ACP (n-C16:0ACP) in the cytosol. enoyl-[acyl-carrier-protein] reductase (NADH) (n-C16:0) (EC 1.3.1.9), encoded by 469585.3.peg.28.
- proton + Malonyl-[acyl-carrier protein] + Palmitoyl-ACP (n-C16:0ACP) => 3-Oxooctadecanoyl-[acyl-carrier protein] + acyl carrier protein + Carbon dioxide in the cytosol. 3-oxoacyl-[acyl-carrier-protein] synthase (n-C18:0) (EC 2.3.1.41), encoded by (469585.3.peg.1416 and 469585.3.peg.3980) or (469585.3.peg.1458 and 469585.3.peg.3980).
- 3-Oxooctadecanoyl-[acyl-carrier protein] + proton + Nicotinamide adenine dinucleotide phosphate - reduced <=> (R)-3-Hydroxyoctadecanoyl-[acyl-carrier protein] + Nicotinamide adenine dinucleotide phosphate in the cytosol. 3-oxoacyl-[acyl-carrier-protein] reductase (n-C18:0) (EC 1.1.1.100), encoded by 469585.3.peg.1472 or 469585.3.peg.2177 or 469585.3.peg.3704 or 469585.3.peg.4924.
- (R)-3-Hydroxyoctadecanoyl-[acyl-carrier protein] => Water + trans-octadec-2-enoyl-[acyl-carrier protein] in the cytosol. 3-hydroxyacyl-[acyl-carrier-protein] dehydratase (n-C18:0) (EC 4.2.1.59), encoded by 469585.3.peg.46.
- proton + Nicotinamide adenine dinucleotide - reduced + trans-octadec-2-enoyl-[acyl-carrier protein] => Nicotinamide adenine dinucleotide + Octadecanoyl-ACP (n-C18:0ACP) in the cytosol. enoyl-[acyl-carrier-protein] reductase (NADH) (n-C18:0) (EC 1.3.1.9), encoded by 469585.3.peg.28.